# Fatty acid metabolism - Candidatus Planktophila versatilis
KEGG pathway pvs01212
Organism: Candidatus Planktophila versatilis (Prokaryotes > Bacteria > Actinomycetota > Planktophila)
Derived from the reference map by orthology, which does not show that the pathway is active here.
Class: Pathway map

[Fatty acid biosynthesis, initiation (module M00082, complete in this genome)]
(1) Acetyl-CoA => Malonyl-CoA. ATP + Acetyl-CoA + HCO3- <=> ADP + Orthophosphate + Malonyl-CoA (R00742, EC 6.4.1.2). Catalysed by acetyl-CoA/propionyl-CoA/long-chain acyl-CoA carboxylase, biotin carboxylase, biotin carboxyl carrier protein: A1sIA79_05075; acetyl-CoA/propionyl-CoA carboxylase carboxyl transferase subunit: A1sIA79_01730.
(2) Malonyl-CoA => Malonyl-[acyl-carrier protein]. Malonyl-CoA + Acyl-carrier protein <=> CoA + Malonyl-[acyl-carrier protein] (R01626, EC 2.3.1.39). Catalysed by [acyl-carrier-protein] S-malonyltransferase: A1sIA79_01750.
(3) From the substrate of step 1: Acetyl-CoA => Acetyl-[acyl-carrier protein]. Reaction R01624. No gene is listed for this step.
(4) Acetyl-[acyl-carrier protein] + Malonyl-[acyl-carrier protein] => Acetoacetyl-[acp]. Acetyl-[acyl-carrier protein] + Malonyl-[acyl-carrier protein] <=> Acetoacetyl-[acp] + CO2 + Acyl-carrier protein (R04355, EC 2.3.1.179). Catalysed by 3-oxoacyl-[acyl-carrier-protein] synthase II: A1sIA79_01735.
* Alternative to steps 3-4: Acetyl-CoA + Malonyl-[acyl-carrier protein] => Acetoacetyl-[acp]. Acetyl-CoA + Malonyl-[acyl-carrier protein] <=> Acetoacetyl-[acp] + CoA + CO2 (R10707, EC 2.3.1.180). Catalysed by 3-oxoacyl-[acyl-carrier-protein] synthase III: A1sIA79_01745.

[Further reactions]
* Acetoacetyl-[acp] => (3R)-3-Hydroxybutanoyl-[acyl-carrier protein]. (3R)-3-Hydroxybutanoyl-[acyl-carrier protein] + NADP+ <=> Acetoacetyl-[acp] + NADPH + H+ (R04533, EC 1.1.1.100). Catalysed by 3-oxoacyl-[acyl-carrier protein] reductase: A1sIA79_00930, A1sIA79_02970, A1sIA79_04700, A1sIA79_05305.
* Butyryl-[acp] + Malonyl-[acyl-carrier protein] => 3-Oxohexanoyl-[acp]. Butyryl-[acp] + Malonyl-[acyl-carrier protein] <=> 3-Oxohexanoyl-[acp] + CO2 + Acyl-carrier protein (R04952, EC 2.3.1.179). Catalysed by 3-oxoacyl-[acyl-carrier-protein] synthase II: A1sIA79_01735.
* 3-Oxohexanoyl-[acp] => (3R)-3-Hydroxyhexanoyl-[acyl-carrier protein]. (3R)-3-Hydroxyhexanoyl-[acyl-carrier protein] + NADP+ <=> 3-Oxohexanoyl-[acp] + NADPH + H+ (R04953, EC 1.1.1.100). Catalysed by 3-oxoacyl-[acyl-carrier protein] reductase: A1sIA79_00930, A1sIA79_02970, A1sIA79_04700, A1sIA79_05305.
* Hexanoyl-[acp] + Malonyl-[acyl-carrier protein] => 3-Oxooctanoyl-[acp]. Hexanoyl-[acp] + Malonyl-[acyl-carrier protein] <=> 3-Oxooctanoyl-[acp] + CO2 + Acyl-carrier protein (R04957, EC 2.3.1.179). Catalysed by 3-oxoacyl-[acyl-carrier-protein] synthase II: A1sIA79_01735.
* 3-Oxooctanoyl-[acp] => (3R)-3-Hydroxyoctanoyl-[acyl-carrier protein]. (3R)-3-Hydroxyoctanoyl-[acyl-carrier protein] + NADP+ <=> 3-Oxooctanoyl-[acp] + NADPH + H+ (R04536, EC 1.1.1.100). Catalysed by 3-oxoacyl-[acyl-carrier protein] reductase: A1sIA79_00930, A1sIA79_02970, A1sIA79_04700, A1sIA79_05305.
* Octanoyl-[acp] + Malonyl-[acyl-carrier protein] => 3-Oxodecanoyl-[acp]. Octanoyl-[acp] + Malonyl-[acyl-carrier protein] <=> 3-Oxodecanoyl-[acp] + CO2 + Acyl-carrier protein (R04960, EC 2.3.1.179). Catalysed by 3-oxoacyl-[acyl-carrier-protein] synthase II: A1sIA79_01735.
* 3-Oxodecanoyl-[acp] => (3R)-3-Hydroxydecanoyl-[acyl-carrier protein]. (3R)-3-Hydroxydecanoyl-[acyl-carrier protein] + NADP+ <=> 3-Oxodecanoyl-[acp] + NADPH (R04534, EC 1.1.1.100). Catalysed by 3-oxoacyl-[acyl-carrier protein] reductase: A1sIA79_00930, A1sIA79_02970, A1sIA79_04700, A1sIA79_05305.
* Decanoyl-[acp] + Malonyl-[acyl-carrier protein] => 3-Oxododecanoyl-[acp]. Decanoyl-[acp] + Malonyl-[acyl-carrier protein] <=> 3-Oxododecanoyl-[acp] + CO2 + Acyl-carrier protein (R04963, EC 2.3.1.179). Catalysed by 3-oxoacyl-[acyl-carrier-protein] synthase II: A1sIA79_01735.
* 3-Oxododecanoyl-[acp] => (3R)-3-Hydroxydodecanoyl-[acyl-carrier protein]. (3R)-3-Hydroxydodecanoyl-[acyl-carrier protein] + NADP+ <=> 3-Oxododecanoyl-[acp] + NADPH + H+ (R04964, EC 1.1.1.100). Catalysed by 3-oxoacyl-[acyl-carrier protein] reductase: A1sIA79_00930, A1sIA79_02970, A1sIA79_04700, A1sIA79_05305.
* Dodecanoyl-[acyl-carrier protein] + Malonyl-[acyl-carrier protein] => 3-Oxotetradecanoyl-[acp]. Dodecanoyl-[acyl-carrier protein] + Malonyl-[acyl-carrier protein] <=> 3-Oxotetradecanoyl-[acp] + CO2 + Acyl-carrier protein (R04726, EC 2.3.1.179). Catalysed by 3-oxoacyl-[acyl-carrier-protein] synthase II: A1sIA79_01735.
* 3-Oxotetradecanoyl-[acp] => (3R)-3-Hydroxytetradecanoyl-[acyl-carrier protein]. (3R)-3-Hydroxytetradecanoyl-[acyl-carrier protein] + NADP+ <=> 3-Oxotetradecanoyl-[acp] + NADPH + H+ (R04566, EC 1.1.1.100). Catalysed by 3-oxoacyl-[acyl-carrier protein] reductase: A1sIA79_00930, A1sIA79_02970, A1sIA79_04700, A1sIA79_05305.
* Tetradecanoyl-[acp] + Malonyl-[acyl-carrier protein] => 3-Oxohexadecanoyl-[acp]. Tetradecanoyl-[acp] + Malonyl-[acyl-carrier protein] <=> 3-Oxohexadecanoyl-[acp] + CO2 + Acyl-carrier protein (R04968, EC 2.3.1.179). Catalysed by 3-oxoacyl-[acyl-carrier-protein] synthase II: A1sIA79_01735.
* 3-Oxohexadecanoyl-[acp] => (3R)-3-Hydroxypalmitoyl-[acyl-carrier protein]. (3R)-3-Hydroxypalmitoyl-[acyl-carrier protein] + NADP+ <=> 3-Oxohexadecanoyl-[acp] + NADPH + H+ (R04543, EC 1.1.1.100). Catalysed by 3-oxoacyl-[acyl-carrier protein] reductase: A1sIA79_00930, A1sIA79_02970, A1sIA79_04700, A1sIA79_05305.
* 3-Oxopalmitoyl-CoA <=> Tetradecanoyl-CoA + Acetyl-CoA. Tetradecanoyl-CoA + Acetyl-CoA <=> CoA + 3-Oxopalmitoyl-CoA (R03991, EC 2.3.1.16). Catalysed by acetyl-CoA acyltransferase: A1sIA79_03955.
* 3-Oxotetradecanoyl-CoA <=> Lauroyl-CoA + Acetyl-CoA. Lauroyl-CoA + Acetyl-CoA <=> CoA + 3-Oxotetradecanoyl-CoA (R03858, EC 2.3.1.16). Catalysed by acetyl-CoA acyltransferase: A1sIA79_03955.
* 3-Oxododecanoyl-CoA <=> Decanoyl-CoA + Acetyl-CoA. Decanoyl-CoA + Acetyl-CoA <=> CoA + 3-Oxododecanoyl-CoA (R04742, EC 2.3.1.16). Catalysed by acetyl-CoA acyltransferase: A1sIA79_03955.
* 3-Oxodecanoyl-CoA <=> Octanoyl-CoA + Acetyl-CoA. Octanoyl-CoA + Acetyl-CoA <=> CoA + 3-Oxodecanoyl-CoA (R03778, EC 2.3.1.16). Catalysed by acetyl-CoA acyltransferase: A1sIA79_03955.
* 3-Oxooctanoyl-CoA <=> Hexanoyl-CoA + Acetyl-CoA. Hexanoyl-CoA + Acetyl-CoA <=> CoA + 3-Oxooctanoyl-CoA (R04747, EC 2.3.1.16). Catalysed by acetyl-CoA acyltransferase: A1sIA79_03955.
* 3-Oxohexanoyl-CoA <=> Butanoyl-CoA + Acetyl-CoA. Acetyl-CoA + Butanoyl-CoA <=> CoA + 3-Oxohexanoyl-CoA (R01177, EC 2.3.1.16). Catalysed by acetyl-CoA acyltransferase: A1sIA79_03955.
* Acetoacetyl-CoA <=> Acetyl-CoA. 2 Acetyl-CoA <=> CoA + Acetoacetyl-CoA (R00238, EC 2.3.1.16). Catalysed by acetyl-CoA acyltransferase: A1sIA79_03955.
* Hexadecanoic acid => Palmitoyl-CoA. ATP + Hexadecanoic acid + CoA <=> AMP + Palmitoyl-CoA + Diphosphate (R01280, EC 6.2.1.3). Catalysed by long-chain-fatty-acid---CoA ligase: A1sIA79_03905.
* Hexadecanoyl-[acp] => 3-Oxostearoyl-[acp]. Hexadecanoyl-[acp] + Malonyl-[acyl-carrier protein] <=> 3-Oxostearoyl-[acp] + Acyl-carrier protein + CO2 (R07762, EC 2.3.1.179). Catalysed by 3-oxoacyl-[acyl-carrier-protein] synthase II: A1sIA79_01735.
* 3-Oxostearoyl-[acp] => (3R)-3-Hydroxyoctadecanoyl-[acyl-carrier protein]. 3-Oxostearoyl-[acp] + NADPH + H+ <=> (3R)-3-Hydroxyoctadecanoyl-[acyl-carrier protein] + NADP+ (R07763, EC 1.1.1.100). Catalysed by 3-oxoacyl-[acyl-carrier protein] reductase: A1sIA79_00930, A1sIA79_02970, A1sIA79_04700, A1sIA79_05305.
* Links Octadecanoyl-[acyl-carrier protein] and Oleoyl-[acyl-carrier protein]. Octadecanoyl-[acyl-carrier protein] + 2 Reduced ferredoxin + Oxygen + 2 H+ <=> Oleoyl-[acyl-carrier protein] + 2 Oxidized ferredoxin + 2 H2O (R03370, EC 1.14.19.2). Catalysed by acyl-[acyl-carrier protein] desaturase: A1sIA79_04035.

[Modules complete in this genome]
* beta-Oxidation, acyl-CoA synthesis (M00086)
* Fatty acid biosynthesis, initiation (M00082)
